One subsystem of Gut microbiome atlas model msp_1193, a genome-scale metabolic model of Dialister pneumosintes (metagenomic species pangenome msp_1193): 11 reactions.
The model file names no subsystems; reactions are grouped by the subsystem or pathway that their identifiers have in BiGG, VMH, KEGG or MetaCyc, so a group may be only a fragment of its pathway.

- H+ + Pretyrosine -> H2O + CO2 + L-Phenylalanine in the cytosol. L-Arogenate hydro-lyase (decarboxylating) (EC 4.2.1.51, 4.2.1.91), no gene assigned.
- Oxaloacetate + Pretyrosine <-> L-Aspartate + Prephenate in the cytosol. L-Aspartate:2-oxoglutarate aminotransferase (EC 2.6.1.57, 2.6.1.78), no gene assigned.
- H+ + Prephenate -> H2O + CO2 + Phenylpyruvate in the cytosol. Prephenate hydro-lyase (decarboxylating) (EC 4.2.1.51, 4.2.1.91), no gene assigned.
- H2O + Phosphoenolpyruvate + D-Erythrose4-phosphate -> Phosphate + H+ + DAHP in the cytosol. Phosphoenolpyruvate:D-erythrose-4-phosphate (EC 2.5.1.54, 4.1.2.15), no gene assigned.
- DAHP -> Phosphate + H+ + 5-Dehydroquinate in the cytosol. 2-Dehydro-3-deoxy-D-arabino-heptonate 7-phosphate phosphate-lyase (EC 4.2.3.4, 4.6.1.3), no gene assigned.
- 5-Dehydroquinate -> H2O + 3-Dehydroshikimate in the cytosol. 3-Dehydroquinate hydro-lyase (EC 4.2.1.10), no gene assigned.
- NADP + Shikimate <-> NADPH + H+ + 3-Dehydroshikimate in the cytosol. Shikimate:NADP+ 5-oxidoreductase (EC 1.1.1.25, 1.1.1.282), no gene assigned.
- ATP + Shikimate -> ADP + 3-phosphoshikimate in the cytosol. ATP:shikimate 3-phosphotransferase (EC 2.7.1.71), no gene assigned.
- Phosphoenolpyruvate + 3-phosphoshikimate <-> Phosphate + H+ + 5-O--1-Carboxyvinyl-3-phosphoshikimate in the cytosol. Phosphoenolpyruvate:3-phosphoshikimate (EC 2.5.1.19), no gene assigned.
- 5-O--1-Carboxyvinyl-3-phosphoshikimate -> Phosphate + H+ + Chorismate in the cytosol. 5-O-(1-Carboxyvinyl)-3-phosphoshikimate phosphate-lyase (EC 4.2.3.5), no gene assigned.
- Chorismate -> Prephenate in the cytosol. Chorismate pyruvatemutase (EC 5.4.99.5), no gene assigned.

Subsystem: Phenylalanine, tyrosine and tryptophan biosynthesis